BiGGr 562_46746: Transport, Outer Membrane Porin (part 2 of 2)
Organism: Escherichia coli (genome 562.46746)
268 reactions and 9 genes.
The model file names no subsystems; reactions are grouped by the subsystem or pathway that their identifiers have in BiGG, VMH, KEGG or MetaCyc, so a group may be only a fragment of its pathway.

- N-acetyl-D-glucosamine [extracellular space] <=> N-acetyl-D-glucosamine [periplasm]. N-Acetyl-D-glucosamine transport via diffusion (extracellular to periplasm), encoded by OJKICBGK_04421 or OJKICBGK_03672 or OJKICBGK_02722 or OJKICBGK_01611.
- L-methionine [extracellular space] <=> L-methionine [periplasm]. L-methionine transport via diffusion (extracellular to periplasm), encoded by OJKICBGK_04421 or OJKICBGK_03672 or OJKICBGK_02722 or OJKICBGK_01611.
- D-mannitol [extracellular space] <=> D-mannitol [periplasm]. mannitol transport via diffusion (extracellular to periplasm), encoded by OJKICBGK_02722 or OJKICBGK_01611 or OJKICBGK_04421 or OJKICBGK_03672.
- D-glucopyranose 6-phosphate(2-) [extracellular space] <=> D-glucopyranose 6-phosphate(2-) [periplasm]. glucose 6-phosphate transport via diffusion (extracellular to periplasm), encoded by OJKICBGK_04421 or OJKICBGK_03672 or OJKICBGK_02722 or OJKICBGK_01611.
- sodium(1+) [extracellular space] <=> sodium(1+) [periplasm]. sodium transport via diffusion (extracellular to periplasm), encoded by OJKICBGK_04421 or OJKICBGK_03672 or OJKICBGK_02722 or OJKICBGK_01611.
- molybdate [extracellular space] <=> molybdate [periplasm]. molybdate transport via diffusion (extracellular to periplasm), encoded by OJKICBGK_04421 or OJKICBGK_03672 or OJKICBGK_02722 or OJKICBGK_01611.
- nickel(2+) [extracellular space] <=> nickel(2+) [periplasm]. nickel transport via diffusion (extracellular to periplasm), encoded by OJKICBGK_04421 or OJKICBGK_03672 or OJKICBGK_02722 or OJKICBGK_01611.
- nicotinate [extracellular space] <=> nicotinate [periplasm]. Nicotinic acid transport via diffusion (extracellular to periplasm), encoded by OJKICBGK_04421 or OJKICBGK_03672 or OJKICBGK_02722 or OJKICBGK_01611.
- ammonium [extracellular space] <=> ammonium [periplasm]. ammonia transport via diffusion (extracellular to periplasm), encoded by OJKICBGK_02722 or OJKICBGK_01611 or OJKICBGK_04421 or OJKICBGK_03672.
- hydrogen peroxide [extracellular space] <=> hydrogen peroxide [periplasm]. hydrogen peroxide transport via diffusion (external), encoded by OJKICBGK_04421 or OJKICBGK_03672 or OJKICBGK_02722 or OJKICBGK_01611.
- adenine [extracellular space] <=> adenine [periplasm]. adenine transport via diffusion (extracellular to periplasm), encoded by OJKICBGK_04421 or OJKICBGK_03672 or OJKICBGK_02722 or OJKICBGK_01611.
- arsenite(3-) [extracellular space] <=> arsenite(3-) [periplasm]. arsenite transport via diffusion (extracellular to periplasm), encoded by OJKICBGK_04421 or OJKICBGK_03672 or OJKICBGK_02722 or OJKICBGK_01611.
- agmatinium(2+) [extracellular space] <=> agmatinium(2+) [periplasm]. agmatine transport via diffusion (extracellular to periplasm), encoded by OJKICBGK_04421 or OJKICBGK_03672 or OJKICBGK_02722 or OJKICBGK_01611.
- L-alanine [extracellular space] <=> L-alanine [periplasm]. L-alanine transport via diffusion (extracellular to periplasm), encoded by OJKICBGK_04421 or OJKICBGK_02722 or OJKICBGK_01611 or OJKICBGK_03672.
- beta-alanine [extracellular space] <=> beta-alanine [periplasm]. beta-alanine transport via diffusion (extracellular to periplasm), encoded by OJKICBGK_04421 or OJKICBGK_03672 or OJKICBGK_02722 or OJKICBGK_01611.
- D-alanine [extracellular space] <=> D-alanine [periplasm]. D-Alanine transport via diffusion (extracellular to periplasm), encoded by OJKICBGK_04421 or OJKICBGK_03672 or OJKICBGK_02722 or OJKICBGK_01611.
- 2-(alpha-D-mannosyl)-D-glycerate [extracellular space] <=> 2-(alpha-D-mannosyl)-D-glycerate [periplasm]. 2-O-alpha-mannosyl-D-glycerate transport via diffusion (extracellular to periplasm), encoded by OJKICBGK_04421 or OJKICBGK_03672 or OJKICBGK_02722 or OJKICBGK_01611.
- adenosine 5'-monophosphate(2-) [extracellular space] <=> adenosine 5'-monophosphate(2-) [periplasm]. AMP transport via diffusion (extracellular to periplasm), encoded by OJKICBGK_01611 or OJKICBGK_04421 or OJKICBGK_03672 or OJKICBGK_02722.
- D-fructofuranuronate [extracellular space] <=> D-fructofuranuronate [periplasm]. D-fructuronate transport via diffusion (extracellular), encoded by OJKICBGK_04421 or OJKICBGK_03672 or OJKICBGK_02722 or OJKICBGK_01611.
- aldehydo-L-arabinose [extracellular space] <=> aldehydo-L-arabinose [periplasm]. L-arabinose transport via diffusion (extracellular to periplasm), encoded by OJKICBGK_04421 or OJKICBGK_03672 or OJKICBGK_02722 or OJKICBGK_01611.
- L-argininium(1+) [extracellular space] <=> L-argininium(1+) [periplasm]. L-arginine transport via diffusion (extracellular to periplasm), encoded by OJKICBGK_04421 or OJKICBGK_03672 or OJKICBGK_02722 or OJKICBGK_01611.
- L-ascorbic acid [extracellular space] <=> L-ascorbic acid [periplasm]. L-ascorbate transport via diffusion (extracellular to periplasm), encoded by OJKICBGK_04421 or OJKICBGK_03672 or OJKICBGK_02722 or OJKICBGK_01611.
- D-glycerate [extracellular space] <=> D-glycerate [periplasm]. D-glycerate transport via diffusion (extracellular to periplasm), encoded by OJKICBGK_04421 or OJKICBGK_03672 or OJKICBGK_02722 or OJKICBGK_01611.
- butyrate [extracellular space] <=> butyrate [periplasm]. Butyrate transport via diffusion (extracellular to periplasm), encoded by OJKICBGK_04421 or OJKICBGK_03672 or OJKICBGK_02722 or OJKICBGK_01611.
- choline [extracellular space] <=> choline [periplasm]. choline transport via diffusion (extracellular to periplasm), encoded by OJKICBGK_04421 or OJKICBGK_03672 or OJKICBGK_02722 or OJKICBGK_01611.
- S-methyl-L-methionine [extracellular space] <=> S-methyl-L-methionine [periplasm]. S-methyl-L-methionine transport via diffusion (extracellular to periplasm), encoded by OJKICBGK_04421 or OJKICBGK_03672 or OJKICBGK_02722 or OJKICBGK_01611.
- iron(3+) [extracellular space] <=> iron(3+) [periplasm]. iron (III) transport via diffusion (extracellular to periplasm), encoded by OJKICBGK_04421 or OJKICBGK_03672 or OJKICBGK_02722 or OJKICBGK_01611.
- magnesium(2+) [extracellular space] <=> magnesium(2+) [periplasm]. magnesium (Mg+2) transport via diffusion (extracellular to periplasm), encoded by OJKICBGK_04421 or OJKICBGK_03672 or OJKICBGK_02722 or OJKICBGK_01611.
- zinc(2+) [extracellular space] <=> zinc(2+) [periplasm]. zinc (Zn+2) transport via diffusion (extracellular to periplasm), encoded by OJKICBGK_04421 or OJKICBGK_03672 or OJKICBGK_02722 or OJKICBGK_01611.
- cadmium(2+) [extracellular space] <=> cadmium(2+) [periplasm]. cadmium (Cd+2) transport via diffusion (extracellular to periplasm), encoded by OJKICBGK_04421 or OJKICBGK_03672 or OJKICBGK_02722 or OJKICBGK_01611.
- CO2 [extracellular space] <=> CO2 [periplasm]. CO2 transport via diffusion (extracellular to periplasm), encoded by OJKICBGK_04421 or OJKICBGK_03672 or OJKICBGK_02722 or OJKICBGK_01611.
- (R)-carnitine [extracellular space] <=> (R)-carnitine [periplasm]. L-carnitine transport via diffusion (extracellular to periplasm), encoded by OJKICBGK_04421 or OJKICBGK_03672 or OJKICBGK_02722 or OJKICBGK_01611.
- cobalt(2+) [extracellular space] <=> cobalt(2+) [periplasm]. cobalt (Co+2) transport via diffusion (extracellular to periplasm), encoded by OJKICBGK_04421 or OJKICBGK_03672 or OJKICBGK_02722 or OJKICBGK_01611.
- 2'-deoxyinosine [extracellular space] <=> 2'-deoxyinosine [periplasm]. deoxyinosine transport via diffusion (extracellular to periplasm), encoded by OJKICBGK_04421 or OJKICBGK_03672 or OJKICBGK_02722 or OJKICBGK_01611.
- 2'-deoxyinosine 5'-phosphate(2-) [extracellular space] <=> 2'-deoxyinosine 5'-phosphate(2-) [periplasm]. dIMP transport via diffusion (extracellular to periplasm), encoded by OJKICBGK_04421 or OJKICBGK_03672 or OJKICBGK_02722 or OJKICBGK_01611.
- dimethyl sulfide [extracellular space] <=> dimethyl sulfide [periplasm]. Dimethyl sulfide transport via diffusion (extracellular to periplasm), encoded by OJKICBGK_04421 or OJKICBGK_03672 or OJKICBGK_02722 or OJKICBGK_01611.
- cytosine [extracellular space] <=> cytosine [periplasm]. cytosine transport via diffusion (extracellular to periplasm), encoded by OJKICBGK_04421 or OJKICBGK_03672 or OJKICBGK_02722 or OJKICBGK_01611.
- cyanate [extracellular space] <=> cyanate [periplasm]. Cyanate transport via diffusion (extracellular to periplasm), encoded by OJKICBGK_01611 or OJKICBGK_04421 or OJKICBGK_03672 or OJKICBGK_02722.
- mercury(2+) [extracellular space] <=> mercury(2+) [periplasm]. mercury (Hg+2) transport via diffusion (extracellular to periplasm), encoded by OJKICBGK_04421 or OJKICBGK_03672 or OJKICBGK_02722 or OJKICBGK_01611.
- xanthosine [extracellular space] <=> xanthosine [periplasm]. xanthosine transport via diffusion (extracellular to periplasm), encoded by OJKICBGK_04421 or OJKICBGK_03672 or OJKICBGK_02722 or OJKICBGK_01611.
- L-cysteine zwitterion [extracellular space] <=> L-cysteine zwitterion [periplasm]. L-cysteine transport via diffusion (extracellular to periplasm), encoded by OJKICBGK_04421 or OJKICBGK_03672 or OJKICBGK_02722 or OJKICBGK_01611.
- cytidine [extracellular space] <=> cytidine [periplasm]. cytidine transport via diffusion (extracellular to periplasm), encoded by OJKICBGK_04421 or OJKICBGK_03672 or OJKICBGK_02722 or OJKICBGK_01611.
- dihydroxyacetone [extracellular space] <=> dihydroxyacetone [periplasm]. Dihydroxyacetone transport via diffusion (extracellular to periplasm), encoded by OJKICBGK_04421 or OJKICBGK_03672 or OJKICBGK_02722 or OJKICBGK_01611.
- ethanol [extracellular space] <=> ethanol [periplasm]. ethanol transport via diffusion (extracellular to periplasm), encoded by OJKICBGK_04421 or OJKICBGK_03672 or OJKICBGK_02722 or OJKICBGK_01611.
- decanoate [extracellular space] <=> decanoate [periplasm]. Decanoate transport via diffusion (extracellular to periplasm), encoded by OJKICBGK_04421 or OJKICBGK_03672 or OJKICBGK_02722 or OJKICBGK_01611.
- acetoacetate [extracellular space] <=> acetoacetate [periplasm]. acetoacetate transport via diffusion (extracellular to periplasm), encoded by OJKICBGK_04421 or OJKICBGK_03672 or OJKICBGK_02722 or OJKICBGK_01611.
- 2'-deoxyguanosine [extracellular space] <=> 2'-deoxyguanosine [periplasm]. deoxyguanosine transport via diffusion (extracellular to periplasm), encoded by OJKICBGK_04421 or OJKICBGK_03672 or OJKICBGK_02722 or OJKICBGK_01611.
- hydrogen sulfide [extracellular space] <=> hydrogen sulfide [periplasm]. h2s transport via diffusion (extracellular to periplasm), encoded by OJKICBGK_02722 or OJKICBGK_01611 or OJKICBGK_04421 or OJKICBGK_03672.
- tyraminium [extracellular space] <=> tyraminium [periplasm]. tyramine transport via diffusion (extracellular to periplasm), encoded by OJKICBGK_04421 or OJKICBGK_03672 or OJKICBGK_02722 or OJKICBGK_01611.
- cytidine 5'-monophosphate(2-) [extracellular space] <=> cytidine 5'-monophosphate(2-) [periplasm]. CMP transport via diffusion (extracellular to periplasm), encoded by OJKICBGK_04421 or OJKICBGK_03672 or OJKICBGK_02722 or OJKICBGK_01611.
- dUMP(2-) [extracellular space] <=> dUMP(2-) [periplasm]. dUMP transport via diffusion (extracellular to periplasm), encoded by OJKICBGK_04421 or OJKICBGK_03672 or OJKICBGK_02722 or OJKICBGK_01611.
- 5'-xanthylate(2-) [extracellular space] <=> 5'-xanthylate(2-) [periplasm]. XMP transport via diffusion (extracellular to periplasm), encoded by OJKICBGK_04421 or OJKICBGK_03672 or OJKICBGK_02722 or OJKICBGK_01611.
- formaldehyde [extracellular space] <=> formaldehyde [periplasm]. formaldehyde transport via diffusion (extracellular to periplasm), encoded by OJKICBGK_04421 or OJKICBGK_03672 or OJKICBGK_02722 or OJKICBGK_01611.
- copper(2+) [extracellular space] <=> copper(2+) [periplasm]. copper (Cu+2) transport via diffusion (extracellular to periplasm), encoded by OJKICBGK_02722 or OJKICBGK_01611 or OJKICBGK_04421 or OJKICBGK_03672.
- chloride [extracellular space] <=> chloride [periplasm]. chloride (Cl-1) transport via diffusion (extracellular to periplasm), encoded by OJKICBGK_04421 or OJKICBGK_03672 or OJKICBGK_02722 or OJKICBGK_01611.
- D-cysteine zwitterion [extracellular space] <=> D-cysteine zwitterion [periplasm]. D-cysteine transport via diffusion (extracellular to periplasm), encoded by OJKICBGK_04421 or OJKICBGK_03672 or OJKICBGK_02722 or OJKICBGK_01611.
- guanosine 5'-monophosphate(2-) [extracellular space] <=> guanosine 5'-monophosphate(2-) [periplasm]. GMP transport via diffusion (extracellular to periplasm), encoded by OJKICBGK_01611 or OJKICBGK_04421 or OJKICBGK_03672 or OJKICBGK_02722.
- IMP(2-) [extracellular space] <=> IMP(2-) [periplasm]. IMP transport via diffusion (extracellular to periplasm), encoded by OJKICBGK_04421 or OJKICBGK_03672 or OJKICBGK_02722 or OJKICBGK_01611.
- 1-(sn-glycero-3-O-phosphonato)-1D-myo-inositol [extracellular space] <=> 1-(sn-glycero-3-O-phosphonato)-1D-myo-inositol [periplasm]. glycero-3-phospho-1-inositol transport via diffusion (extracellular to periplasm), encoded by OJKICBGK_04421 or OJKICBGK_03672 or OJKICBGK_02722 or OJKICBGK_01611.
- sn-glycero-3-phosphoglycerol(1-) [extracellular space] <=> sn-glycero-3-phosphoglycerol(1-) [periplasm]. glycerophoglycerol transport via diffusion (extracellular to periplasm), encoded by OJKICBGK_04421 or OJKICBGK_03672 or OJKICBGK_02722 or OJKICBGK_01611.
- glycerophosphatidylethanolamine [extracellular space] <=> glycerophosphatidylethanolamine [periplasm]. glycero-3-phosphoethanolamine transport via diffusion (extracellular to periplasm), encoded by OJKICBGK_03672 or OJKICBGK_02722 or OJKICBGK_01611 or OJKICBGK_04421.
- choline alfoscerate [extracellular space] <=> choline alfoscerate [periplasm]. glycero-3-phosphocholine transport via diffusion (extracellular to periplasm), encoded by OJKICBGK_04421 or OJKICBGK_03672 or OJKICBGK_02722 or OJKICBGK_01611.
- uridine 5'-monophosphate(2-) [extracellular space] <=> uridine 5'-monophosphate(2-) [periplasm]. UMP transport via diffusion (extracellular to periplasm), encoded by OJKICBGK_03672 or OJKICBGK_02722 or OJKICBGK_01611 or OJKICBGK_04421.
- D-glucopyranose 1-phosphate(2-) [extracellular space] <=> D-glucopyranose 1-phosphate(2-) [periplasm]. D-glucose 1-phosphate transport via diffusion, encoded by OJKICBGK_04421 or OJKICBGK_03672 or OJKICBGK_02722 or OJKICBGK_01611.
- shikimate [extracellular space] <=> shikimate [periplasm]. shikimate transport via diffusion (extracellular to periplasm), encoded by OJKICBGK_04421 or OJKICBGK_03672 or OJKICBGK_02722 or OJKICBGK_01611.
- manganese(2+) [extracellular space] <=> manganese(2+) [periplasm]. Manganese (Mn+2) transport via diffusion (extracellular to periplasm), encoded by OJKICBGK_04421 or OJKICBGK_03672 or OJKICBGK_02722 or OJKICBGK_01611.
- alpha-D-galactose 1-phosphate(2-) [extracellular space] <=> alpha-D-galactose 1-phosphate(2-) [periplasm]. D-galactose 1-phosphate transport via diffusion (extracellular to periplasm), encoded by OJKICBGK_04421 or OJKICBGK_03672 or OJKICBGK_02722 or OJKICBGK_01611.
- superoxide [extracellular space] <=> superoxide [periplasm]. superoxide anion transport via diffusion (extracellular to periplasm), encoded by OJKICBGK_02722 or OJKICBGK_01611 or OJKICBGK_04421 or OJKICBGK_03672.
- L-homoserine [extracellular space] <=> L-homoserine [periplasm]. L-homoserine transport via diffusion (extracellular to periplasm), encoded by OJKICBGK_04421 or OJKICBGK_03672 or OJKICBGK_02722 or OJKICBGK_01611.
- sulfur dioxide [extracellular space] <=> sulfur dioxide [periplasm]. SO2 transport via diffusion (extracellular to periplasm), encoded by OJKICBGK_04421 or OJKICBGK_03672 or OJKICBGK_02722 or OJKICBGK_01611.
- 2'-deoxyadenosine 5'-monophosphate(2-) [extracellular space] <=> 2'-deoxyadenosine 5'-monophosphate(2-) [periplasm]. dAMP transport via diffusion (extracellular to periplasm), encoded by OJKICBGK_04421 or OJKICBGK_03672 or OJKICBGK_02722 or OJKICBGK_01611.
- 2'-deoxycytosine 5'-monophosphate(2-) [extracellular space] <=> 2'-deoxycytosine 5'-monophosphate(2-) [periplasm]. dCMP transport via diffusion (extracellular to periplasm), encoded by OJKICBGK_04421 or OJKICBGK_03672 or OJKICBGK_02722 or OJKICBGK_01611.
- 2'-deoxyguanosine 5'-monophosphate(2-) [extracellular space] <=> 2'-deoxyguanosine 5'-monophosphate(2-) [periplasm]. dGMP transport via diffusion (extracellular to periplasm), encoded by OJKICBGK_04421 or OJKICBGK_03672 or OJKICBGK_02722 or OJKICBGK_01611.
- dTMP(2-) [extracellular space] <=> dTMP(2-) [periplasm]. dTMP transport via diffusion (extracellular to periplasm), encoded by OJKICBGK_04421 or OJKICBGK_03672 or OJKICBGK_02722 or OJKICBGK_01611.
- O-acetyl-L-serine [extracellular space] <=> O-acetyl-L-serine [periplasm]. O-Acetyl-L-serine transport via diffusion (extracellular to periplasm), encoded by OJKICBGK_02722 or OJKICBGK_01611 or OJKICBGK_04421 or OJKICBGK_03672.
- D-alanyl-D-alanine zwitterion [extracellular space] <=> D-alanyl-D-alanine zwitterion [periplasm]. D-alanyl-D-alanine (DalaDala) transport via diffusion (extracellular to periplasm), encoded by OJKICBGK_04421 or OJKICBGK_03672 or OJKICBGK_02722 or OJKICBGK_01611.
- (S)-malate(2-) [extracellular space] <=> (S)-malate(2-) [periplasm]. Malate transport via diffusion (extracellular to periplasm), encoded by OJKICBGK_04421 or OJKICBGK_03672 or OJKICBGK_02722 or OJKICBGK_01611.
- nitrate [extracellular space] <=> nitrate [periplasm]. nitrate transport via diffusion (extracellular to periplasm), encoded by OJKICBGK_02722 or OJKICBGK_04421 or OJKICBGK_03672 or OJKICBGK_01611.
- D-ribofuranose [extracellular space] <=> D-ribofuranose [periplasm]. ribose transport via diffusion (extracellular to periplasm), encoded by OJKICBGK_04421 or OJKICBGK_03672 or OJKICBGK_02722 or OJKICBGK_01611.
- thiamine(1+) [extracellular space] <=> thiamine(1+) [periplasm]. Thiamine transport via diffusion (extracellular to periplasm), encoded by OJKICBGK_04421 or OJKICBGK_03672 or OJKICBGK_02722 or OJKICBGK_01611.
- L-xylulose [extracellular space] <=> L-xylulose [periplasm]. L-xylulose transport via diffusion (extracellular to periplasm), encoded by OJKICBGK_04421 or OJKICBGK_03672 or OJKICBGK_02722 or OJKICBGK_01611.
- aldehydo-D-allose [extracellular space] <=> aldehydo-D-allose [periplasm]. Allose transport via diffusion (extracellular to periplasm), encoded by OJKICBGK_03672 or OJKICBGK_04421 or OJKICBGK_02722 or OJKICBGK_01611.
- 3,4-dihydroxyphenylacetaldehyde [extracellular space] <=> 3,4-dihydroxyphenylacetaldehyde [periplasm]. dihydroxyphenylacetaldehyde transport via diffusion (extracellular to periplasm), encoded by OJKICBGK_04421 or OJKICBGK_03672 or OJKICBGK_02722 or OJKICBGK_01611.
- L-proline [extracellular space] <=> L-proline [periplasm]. L-proline transport via diffusion (extracellular to periplasm), encoded by OJKICBGK_02722 or OJKICBGK_01611 or OJKICBGK_04421 or OJKICBGK_03672.
- guanosine [extracellular space] <=> guanosine [periplasm]. guanosine transport via diffusion (extracellular to periplasm), encoded by OJKICBGK_04421 or OJKICBGK_03672 or OJKICBGK_02722 or OJKICBGK_01611.
- D-glucitol [extracellular space] <=> D-glucitol [periplasm]. D-sorbitol transport via diffusion (extracellular to periplasm), encoded by OJKICBGK_04421 or OJKICBGK_03672 or OJKICBGK_02722 or OJKICBGK_01611.
- formate [extracellular space] <=> formate [periplasm]. formate transport via diffusion (extracellular to periplasm), encoded by OJKICBGK_04421 or OJKICBGK_03672 or OJKICBGK_02722 or OJKICBGK_01611.
- 2-oxoglutarate(2-) [extracellular space] <=> 2-oxoglutarate(2-) [periplasm]. alpha-ketoglutarate transport via diffusion (extracellular to periplasm), encoded by OJKICBGK_04421 or OJKICBGK_03672 or OJKICBGK_02722 or OJKICBGK_01611.
- 1-(5-hydroxy-2-oxo-2,3-dihydroimidazol-4-yl)urea [extracellular space] <=> 1-(5-hydroxy-2-oxo-2,3-dihydroimidazol-4-yl)urea [periplasm]. allantoin transport via diffusion (extracellular to periplasm), encoded by OJKICBGK_04421 or OJKICBGK_03672 or OJKICBGK_02722 or OJKICBGK_01611.
- L-asparagine [extracellular space] <=> L-asparagine [periplasm]. L-asparagine transport via diffusion (extracellular to periplasm), encoded by OJKICBGK_04421 or OJKICBGK_03672 or OJKICBGK_02722 or OJKICBGK_01611.
- propanal [extracellular space] <=> propanal [periplasm]. propanal transport via diffusion (extracellular to periplasm), encoded by OJKICBGK_04421 or OJKICBGK_03672 or OJKICBGK_02722 or OJKICBGK_01611.
- calcium(2+) [extracellular space] <=> calcium(2+) [periplasm]. calcium (Ca+2) transport via diffusion (extracellular to periplasm) (EC 3.6.3.8), encoded by OJKICBGK_04421 or OJKICBGK_03672 or OJKICBGK_02722 or OJKICBGK_01611.
- copper(1+) [extracellular space] <=> copper(1+) [periplasm]. copper (Cu+1) transport via diffusion (extracellular to periplasm), encoded by OJKICBGK_04421 or OJKICBGK_03672 or OJKICBGK_02722 or OJKICBGK_01611.
- (R)-propane-1,2-diol [extracellular space] <=> (R)-propane-1,2-diol [periplasm]. (R)-Propane-1,2-diol transport via diffusion (extracellular to periplasm), encoded by OJKICBGK_04421 or OJKICBGK_03672 or OJKICBGK_02722 or OJKICBGK_01611.
- L-prolinylglycine zwitterion [extracellular space] <=> L-prolinylglycine zwitterion [periplasm]. L-Prolinylglycine transport via diffusion (extracellular to periplasm), encoded by OJKICBGK_04421 or OJKICBGK_03672 or OJKICBGK_02722 or OJKICBGK_01611.
- beta-D-fructofuranose 6-phosphate(2-) [extracellular space] <=> beta-D-fructofuranose 6-phosphate(2-) [periplasm]. fructose 6-phosphate transport via diffusion (extracellular to periplasm), encoded by OJKICBGK_04421 or OJKICBGK_03672 or OJKICBGK_02722 or OJKICBGK_01611.
- alpha-D-glucosamine 6-phosphate(1-) [extracellular space] <=> alpha-D-glucosamine 6-phosphate(1-) [periplasm]. D-glucosamine 6-phosphate transport via diffusion (extracellular to periplasm), encoded by OJKICBGK_04421 or OJKICBGK_03672 or OJKICBGK_02722 or OJKICBGK_01611.
- L-cysteinylglycine zwitterion [extracellular space] <=> L-cysteinylglycine zwitterion [periplasm]. L-Cysteinylglycine transport via diffusion (extracellular to periplasm), encoded by OJKICBGK_04421 or OJKICBGK_03672 or OJKICBGK_02722 or OJKICBGK_01611.
- glutathione disulfide(2-) [extracellular space] <=> glutathione disulfide(2-) [periplasm]. glutathione (ox) transport via diffusion (extracellular to periplasm), encoded by OJKICBGK_04421 or OJKICBGK_03672 or OJKICBGK_02722 or OJKICBGK_01611.
- glutathionate(1-) [extracellular space] <=> glutathionate(1-) [periplasm]. glutathione transport via diffusion (extracellular to periplasm), encoded by OJKICBGK_04421 or OJKICBGK_03672 or OJKICBGK_02722 or OJKICBGK_01611.
- L-galactonate [extracellular space] <=> L-galactonate [periplasm]. L-galactonate transport via diffusion (extracellular to periplasm), encoded by OJKICBGK_01611 or OJKICBGK_02722 or OJKICBGK_03672 or OJKICBGK_04421.
- (R)-malate(2-) [extracellular space] <=> (R)-malate(2-) [periplasm]. D-Malate transport via diffusion (extracellular to periplasm), encoded by OJKICBGK_02722 or OJKICBGK_01611 or OJKICBGK_04421 or OJKICBGK_03672.
- orotate [extracellular space] <=> orotate [periplasm]. Orotate transport via diffusion (extracellular to periplasm), encoded by OJKICBGK_02722 or OJKICBGK_03672 or OJKICBGK_01611 or OJKICBGK_04421.
- 5-dehydro-D-gluconate [extracellular space] <=> 5-dehydro-D-gluconate [periplasm]. 5-Dehydro-D-gluconate transport via diffusion (extracellular to periplasm), encoded by OJKICBGK_02722 or OJKICBGK_04421 or OJKICBGK_03672 or OJKICBGK_01611.
- tungstate [extracellular space] <=> tungstate [periplasm]. tungstate transport via diffusion (extracellular to periplasm), encoded by OJKICBGK_03672 or OJKICBGK_01611 or OJKICBGK_02722 or OJKICBGK_04421.
- S-methyl-5-thio-D-ribofuranose [extracellular space] <=> S-methyl-5-thio-D-ribofuranose [periplasm]. 5-Methylthio-D-ribose transport via proton diffusion (extracellular to periplasm), encoded by OJKICBGK_02722 or OJKICBGK_03672 or OJKICBGK_01611 or OJKICBGK_04421.
- propionate [extracellular space] <=> propionate [periplasm]. propionate transport via diffusion, encoded by OJKICBGK_04421 or OJKICBGK_02722 or OJKICBGK_03672 or OJKICBGK_01611.
- psicosyllysine(1+) [extracellular space] <=> psicosyllysine(1+) [periplasm]. psicoselysine transporter via diffusion (extracellular), encoded by OJKICBGK_03672 or OJKICBGK_01611 or OJKICBGK_02722 or OJKICBGK_04421.
- thymine [extracellular space] <=> thymine [periplasm]. thymine transport via diffusion (extracellular to periplasm), encoded by OJKICBGK_04421 or OJKICBGK_02722 or OJKICBGK_01611 or OJKICBGK_03672.
- L-alanyl-D-glutamate(1-) [extracellular space] <=> L-alanyl-D-glutamate(1-) [periplasm]. L-alanyl-D-glutamate transport via diffusion (extracellular to periplasm), encoded by OJKICBGK_01611 or OJKICBGK_02722 or OJKICBGK_04421 or OJKICBGK_03672.
- 3-hydroxypropionate [extracellular space] <=> 3-hydroxypropionate [periplasm]. 3-hydroxypropionate transport via diffusion (extracellular to periplasm), encoded by OJKICBGK_02722 or OJKICBGK_03672 or OJKICBGK_01611 or OJKICBGK_04421.
- minocycline zwitterion [extracellular space] <=> minocycline zwitterion [periplasm]. Minocycline transport via diffusion (extracellular to periplasm), encoded by OJKICBGK_02722 or OJKICBGK_04421 or OJKICBGK_03672 or OJKICBGK_01611.
- doxorubicin [extracellular space] <=> doxorubicin [periplasm]. Doxorubicin transport via diffusion (extracellular to periplasm), encoded by OJKICBGK_03672 or OJKICBGK_01611 or OJKICBGK_02722 or OJKICBGK_04421.
- selenate [extracellular space] <=> selenate [periplasm]. selenate transport via diffusion (extracellular to periplasm), encoded by OJKICBGK_02722 or OJKICBGK_03672 or OJKICBGK_01611 or OJKICBGK_04421.
- methanol [extracellular space] <=> methanol [periplasm]. Methanol transport via diffusion (extracellular to periplasm), encoded by OJKICBGK_03672 or OJKICBGK_02722 or OJKICBGK_01611 or OJKICBGK_04421.
- tetracycline zwitterion [extracellular space] <=> tetracycline zwitterion [periplasm]. Tetracycline transport via diffusion (extracellular to periplasm), encoded by OJKICBGK_03672 or OJKICBGK_04421 or OJKICBGK_02722 or OJKICBGK_01611.
- chloramphenicol [extracellular space] <=> chloramphenicol [periplasm]. Chloramphenicol transport via diffusion (extracellular to periplasm), encoded by OJKICBGK_01611 or OJKICBGK_03672 or OJKICBGK_02722 or OJKICBGK_04421.
- L-alanyl-L-glutamate(1-) [extracellular space] <=> L-alanyl-L-glutamate(1-) [periplasm]. L-alanyl-L-glutamate transport via diffusion (extracellular to periplasm), encoded by OJKICBGK_02722 or OJKICBGK_04421 or OJKICBGK_03672 or OJKICBGK_01611.
- selenite(2-) [extracellular space] <=> selenite(2-) [periplasm]. selenite transport via diffusion (extracellular to periplasm), encoded by OJKICBGK_02722 or OJKICBGK_03672 or OJKICBGK_01611 or OJKICBGK_04421.
- D-tartrate(2-) [extracellular space] <=> D-tartrate(2-) [periplasm]. D-tartrate transport via diffusion (extracellular to periplasm), encoded by OJKICBGK_02722 or OJKICBGK_01611 or OJKICBGK_04421 or OJKICBGK_03672.
- biotinate [extracellular space] <=> biotinate [periplasm]. Biotin transport via diffusion (extracellular to periplasm), encoded by OJKICBGK_01611 or OJKICBGK_02722 or OJKICBGK_04421 or OJKICBGK_03672.
- hydroquinone O-beta-D-glucopyranoside [extracellular space] => hydroquinone O-beta-D-glucopyranoside [periplasm]. arbutin transport via diffusion (extracellular to periplasm), encoded by OJKICBGK_01611 or OJKICBGK_03672 or OJKICBGK_02722 or OJKICBGK_04421.
- pyridoxal [extracellular space] <=> pyridoxal [periplasm]. pyridoxal transport via diffusion (extracellular), encoded by OJKICBGK_01611 or OJKICBGK_03672 or OJKICBGK_02722 or OJKICBGK_04421.
- pyridoxine [extracellular space] <=> pyridoxine [periplasm]. pyridoxine transport via diffusion (extracellular), encoded by OJKICBGK_01611 or OJKICBGK_03672 or OJKICBGK_02722 or OJKICBGK_04421.
- D-xylonate [extracellular space] <=> D-xylonate [periplasm]. D-xylonate transport via diffusion (extracellular), encoded by OJKICBGK_02722 or OJKICBGK_03672 or OJKICBGK_01611.
- pyridoxaminium(1+) [extracellular space] <=> pyridoxaminium(1+) [periplasm]. pyridoxamine transport via diffusion (extracellular), encoded by OJKICBGK_01611 or OJKICBGK_03672 or OJKICBGK_02722 or OJKICBGK_04421.
- pseudouridine [extracellular space] <=> pseudouridine [periplasm]. Pseudouridine transport via diffusion (extracellular to periplasm), encoded by OJKICBGK_03672 or OJKICBGK_02722 or OJKICBGK_01611 or OJKICBGK_04421.
- N,N'-diacetylchitobiose [extracellular space] <=> N,N'-diacetylchitobiose [periplasm]. chitobiose transport via diffusion (extracellular to periplasm), encoded by OJKICBGK_01611 or OJKICBGK_03672 or OJKICBGK_02722 or OJKICBGK_04421 or OJKICBGK_03979.
- (S)-carnitine [extracellular space] <=> (S)-carnitine [periplasm]. D-carnitine transport via diffusion (extracellular to periplasm), encoded by OJKICBGK_02722 or OJKICBGK_01611 or OJKICBGK_04421 or OJKICBGK_03672.
- cellobiose [extracellular space] <=> cellobiose [periplasm]. Cellobiose transport via diffusion (extracellular to periplasm), encoded by OJKICBGK_04421 or OJKICBGK_02722 or OJKICBGK_03672 or OJKICBGK_01611.
- 7H-purine-2,6,8-triol [extracellular space] <=> 7H-purine-2,6,8-triol [periplasm]. uric acid transport, encoded by OJKICBGK_01611 or OJKICBGK_04421 or OJKICBGK_03672 or OJKICBGK_02722.
- fluoride [periplasm] <=> fluoride [extracellular space]. Fluoride transport via diffusion, encoded by OJKICBGK_04421 or OJKICBGK_03672 or OJKICBGK_01611 or OJKICBGK_02722.
- L-cystine [extracellular space] <=> L-cystine [periplasm]. L cystine transport via diffusion extracellular to periplasm, encoded by OJKICBGK_03672 or OJKICBGK_04421 or OJKICBGK_02722 or OJKICBGK_01611.
- (-)-quinic acid [extracellular space] <=> (-)-quinic acid [periplasm]. Quinate transport via diffusion (extracellular to periplasm), encoded by OJKICBGK_01611 or OJKICBGK_02722 or OJKICBGK_04421 or OJKICBGK_03672.